# Metabolic pathways - Shigella flexneri 2003036 (part 8 of 9)
KEGG pathway sfn01100
Organism: Shigella flexneri 2003036 (Prokaryotes > Bacteria > Enterobacteria > Shigella)
Derived from the reference map by orthology, which does not show that the pathway is active here.

Further reactions
  NAD+ <=> NADP+. NADPH + NAD+ + H+ <=> NADP+ + NADH + H+ (R13176, EC 7.1.1.1). Catalysed by proton-translocating NAD(P)+ transhydrogenase subunit alpha: SFy_2324; proton-translocating NAD(P)+ transhydrogenase subunit beta: SFy_2323.
  dGDP <=> dGTP. dGTP + Pyruvate <=> dGDP + Phosphoenolpyruvate (R01858, EC 2.7.1.40). Catalysed by pyruvate kinase: SFy_2446, SFy_2672.
  dGDP <=> dGMP. ATP + dGMP <=> ADP + dGDP (R02090, EC 2.7.4.8). Catalysed by guanylate kinase: SFy_5255.
  dCDP <=> dCMP. ATP + dCMP <=> ADP + dCDP (R01665, EC 2.7.4.25). Catalysed by CMP/dCMP kinase: SFy_1237.
  2-(alpha-D-Mannosyl)-3-phosphoglycerate <=> 2-O-(alpha-D-Mannosyl)-D-glycerate. 2-(alpha-D-Mannosyl)-3-phosphoglycerate + H2O <=> 2-O-(alpha-D-Mannosyl)-D-glycerate + Orthophosphate (R05790, EC 3.1.3.70). Catalysed by mannosyl-3-phosphoglycerate phosphatase: SFy_2860.
  L-Galactonate <=> D-Tagaturonate. L-Galactonate + NAD+ <=> D-Tagaturonate + NADH + H+ (R12146, EC 1.1.1.414). Catalysed by L-galactonate 5-dehydrogenase: SFy_6301.
  L-Alanine <=> D-Alanine (R00401, EC 5.1.1.1). Catalysed by alanine racemase: SFy_1707, SFy_5965.
  Formate <=> CO2. Formate + NAD+ <=> H+ + CO2 + NADH (R00519, EC 1.17.1.9). Catalysed by formate dehydrogenase major subunit: SFy_5674; formate dehydrogenase iron-sulfur subunit: SFy_5671; formate dehydrogenase subunit gamma: SFy_5670.
  Formyl-CoA <=> Oxalyl-CoA. Oxalyl-CoA <=> Formyl-CoA + CO2 (R01908, EC 4.1.1.8). Catalysed by oxalyl-CoA decarboxylase: SFy_3462.
  Formyl-CoA + Oxalate <=> Oxalyl-CoA + Formate. Formyl-CoA + Oxalate <=> Formate + Oxalyl-CoA (R07290, EC 2.8.3.16). Catalysed by formyl-CoA transferase: SFy_3463.
  L-Arginine <=> D-Arginine (R00567, EC 5.1.1.10). Catalysed by amino-acid racemase: SFy_4059.
  Indole <=> L-Tryptophan. L-Tryptophan + H2O <=> Indole + Pyruvate + Ammonia (R00673, EC 4.1.99.1). Catalysed by tryptophanase: SFy_5348.
  Indole <=> L-Tryptophan. L-Serine + Indole <=> L-Tryptophan + H2O (R00674, EC 4.2.1.20). Catalysed by tryptophan synthase alpha chain: SFy_1815; tryptophan synthase beta chain: SFy_1816.
  3-Dehydroshikimate <=> Shikimate. Shikimate + NAD+ <=> 3-Dehydroshikimate + NADH + H+ (R06847, EC 1.1.1.282). Catalysed by quinate/shikimate dehydrogenase: SFy_2467.
  Pyridoxal phosphate <=> Pyridoxamine phosphate. Pyridoxamine phosphate + H2O + Oxygen <=> Pyridoxal phosphate + Ammonia + Hydrogen peroxide (R00277, EC 1.4.3.5). Catalysed by pyridoxamine 5'-phosphate oxidase: SFy_2377.
  Pyridoxamine phosphate <=> Pyridoxamine. ATP + Pyridoxamine <=> ADP + Pyridoxamine phosphate (R02493, EC 2.7.1.35). Catalysed by pyridoxine kinase: SFy_2374.
  D-Glucono-1,5-lactone <=> D-Glucose. D-Glucose + Ubiquinone <=> D-Glucono-1,5-lactone + Ubiquinol (R06620, EC 1.1.5.2). Catalysed by quinoprotein glucose dehydrogenase: SFy_0158.
  D-Gluconic acid <=> 6-Phospho-D-gluconate. ATP + D-Gluconic acid <=> ADP + 6-Phospho-D-gluconate (R01737, EC 2.7.1.12). Catalysed by gluconokinase: SFy_4921.
  2-Dehydro-3-deoxy-D-gluconate <=> (4S)-4,6-Dihydroxy-2,5-dioxohexanoate. 2-Dehydro-3-deoxy-D-gluconate + NAD+ <=> (4S)-4,6-Dihydroxy-2,5-dioxohexanoate + NADH + H+ (R01542, EC 1.1.1.127). Catalysed by 2-dehydro-3-deoxy-D-gluconate 5-dehydrogenase: SFy_4062.
  O-Phospho-L-serine <=> L-Cysteine. O-Phospho-L-serine + Hydrogen sulfide <=> L-Cysteine + Orthophosphate (R07274, EC 2.5.1.47). Catalysed by cysteine synthase: SFy_3507.
  Thiamine <=> Thiamin monophosphate. ATP + Thiamine <=> ADP + Thiamin monophosphate (R02134, EC 2.7.1.89). Catalysed by thiamine kinase: SFy_1600.
  Thymine <=> Thymidine. Thymidine + Orthophosphate <=> Thymine + 2-Deoxy-D-ribose 1-phosphate (R01570, EC 2.4.2.2, 2.4.2.4). Catalysed by thymidine phosphorylase: SFy_6337; purine/pyrimidine-nucleoside phosphorylase: SFy_0409.
  Thymidine <=> dTMP. ATP + Thymidine <=> ADP + dTMP (R01567, EC 2.7.1.21). Catalysed by thymidine kinase: SFy_1783.
  dTTP <=> dTMP. dTTP + H2O <=> dTMP + Diphosphate (R11323, EC 3.6.1.9, 3.6.1.-). Catalysed by nucleoside triphosphate diphosphatase: SFy_3980; nucleoside triphosphate pyrophosphatase: SFy_4689.
  dTMP <=> Thymine. dTMP + H2O <=> Thymine + 2-Deoxy-D-ribose 1-phosphate (R12956, EC 3.2.2.10). Catalysed by pyrimidine/purine-5'-nucleotide nucleosidase: SFy_3995.
  Thymidine <=> dTMP. dTMP + H2O <=> Thymidine + Orthophosphate (R01569, EC 3.1.3.5, 3.1.3.89, 3.1.3.-). Catalysed by 5'-nucleotidase: SFy_0839; 5'/3'-nucleotidase: SFy_3938; 5'-deoxynucleotidase: SFy_3366; pyrimidine 5'-nucleotidase: SFy_6322; 5'-nucleotidase / UDP-sugar diphosphatase: SFy_0538.
  3-Hydroxypimeloyl-CoA <=> 3-Oxopimeloyl-CoA. 3-Hydroxypimeloyl-CoA + NAD+ <=> 3-Oxopimeloyl-CoA + NADH + H+ (R05305, EC 1.1.1.35). Catalysed by 3-hydroxyacyl-CoA dehydrogenase / enoyl-CoA hydratase / 3-hydroxybutyryl-CoA epimerase: SFy_3435; 3-hydroxyacyl-CoA dehydrogenase / enoyl-CoA hydratase / 3-hydroxybutyryl-CoA epimerase / enoyl-CoA isomerase: SFy_5595.
  Biotin <=> Biotinyl-5'-AMP. ATP + Biotin <=> Diphosphate + Biotinyl-5'-AMP (R01074, EC 6.3.4.15). Catalysed by BirA family transcriptional regulator, biotin operon repressor / biotin---[acetyl-CoA-carboxylase] ligase: SFy_5799.
  Biotinyl-5'-AMP <=> Holo-[carboxylase]. Biotinyl-5'-AMP + Apo-[carboxylase] <=> AMP + Holo-[carboxylase] (R05145, EC 6.3.4.15). Catalysed by BirA family transcriptional regulator, biotin operon repressor / biotin---[acetyl-CoA-carboxylase] ligase: SFy_5799.
  Allantoate <=> (S)-Ureidoglycine. Allantoate + H2O <=> (S)-Ureidoglycine + Ammonia + CO2 (R02423, EC 3.5.3.9). Catalysed by allantoate deiminase: SFy_0573.
  (S)-Ureidoglycine <=> (S)-Ureidoglycolate. (S)-Ureidoglycine + H2O <=> (S)-Ureidoglycolate + Ammonia (R05554, EC 3.5.3.26). Catalysed by (S)-ureidoglycine aminohydrolase: SFy_0572.
  (S)-Ureidoglycolate <=> Urea. (S)-Ureidoglycolate <=> Glyoxylate + Urea (R00776, EC 4.3.2.3). Catalysed by ureidoglycolate lyase: SFy_0563.
  HCO3- <=> CO2. HCO3- + H+ <=> CO2 + H2O (R10092, EC 4.2.1.1). Catalysed by carbonic anhydrase: SFy_0161.
  Maltose <=> D-Glucose. Maltose + H2O <=> 2 D-Glucose (R00028, EC 3.2.1.20). Catalysed by alpha-glucosidase: SFy_0425.
  Maltose <=> D-Glucose. Amylose + n D-Glucose <=> n Maltose (R05196, EC 2.4.1.25). Catalysed by 4-alpha-glucanotransferase: SFy_4891.
  Tetrahydrobiopterin <=> 7,8-Dihydrobiopterin. Tetrahydrobiopterin + NADP+ <=> 7,8-Dihydrobiopterin + NADPH + H+ (R11765, EC 1.5.1.3). Catalysed by dihydrofolate reductase: SFy_0060.
  O-Acetyl-L-serine <=> S-Sulfo-L-cysteine. O-Acetyl-L-serine + Thiosulfate <=> S-Sulfo-L-cysteine + Acetate (R03132, EC 2.5.1.144). Catalysed by S-sulfo-L-cysteine synthase (O-acetyl-L-serine-dependent): SFy_3517.
  Naringenin <=> Naringenin 7-O-beta-D-glucoside. Naringenin 7-O-beta-D-glucoside + H2O <=> Naringenin + beta-D-Glucose (R13081, EC 3.2.1.21). Catalysed by beta-glucosidase: SFy_3143.
  N-Acetylneuraminate <=> N-Acetyl-D-mannosamine. N-Acetylneuraminate <=> N-Acetyl-D-mannosamine + Pyruvate (R01811, EC 4.1.3.3). Catalysed by N-acetylneuraminate lyase: SFy_4651.
  (S)-4-Hydroxymandelonitrile <=> Dhurrin. Dhurrin + H2O <=> (S)-4-Hydroxymandelonitrile + beta-D-Glucose (R10035, EC 3.2.1.21). Catalysed by beta-glucosidase: SFy_3143.
  3-Dehydrosphinganine <=> Oxidized ceramide. 3-Dehydrosphinganine + Acyl-CoA <=> Oxidized ceramide + CoA (R13552, EC 2.3.1.-). Catalysed by bacterial ceramide synthase: SFy_4309.
  Reduced FMN <=> FMN. Reduced FMN + NADP+ <=> FMN + NADPH + H+ (R05706, EC 1.5.1.38). Catalysed by FMN reductase: SFy_1284.
  Reduced FMN <=> Prenylated FMNH2. Dimethylallyl phosphate + Reduced FMN <=> Prenylated FMNH2 + Orthophosphate (R11225, EC 2.5.1.129). Catalysed by flavin prenyltransferase: SFy_3393, SFy_3931.
  2-Hydroxyhepta-2,4-dienedioate <=> 2,4-Dihydroxyhept-2-enedioate. 2-Hydroxyhepta-2,4-dienedioate + H2O <=> 2,4-Dihydroxyhept-2-enedioate (R06897, EC 4.2.1.-). Catalysed by 2-oxo-hept-3-ene-1,7-dioate hydratase: SFy_6285.
  2-Oxohept-3-enedioate <=> 2,4-Dihydroxyhept-2-enedioate. 2-Oxohept-3-enedioate + H2O <=> 2,4-Dihydroxyhept-2-enedioate (R04132, EC 4.2.1.-). Catalysed by 2-oxo-hept-3-ene-1,7-dioate hydratase: SFy_6285.
  L-Ribulose 5-phosphate <=> L-Ribulose. ATP + L-Ribulose <=> ADP + L-Ribulose 5-phosphate (R02439, EC 2.7.1.16). Catalysed by L-ribulokinase: SFy_0075.
  S-Formylglutathione <=> Formate. S-Formylglutathione + H2O <=> Formate + Glutathione (R00527, EC 3.1.2.12). Catalysed by S-formylglutathione hydrolase: SFy_3176.
  Trimethylamine <=> Trimethylamine N-oxide. Trimethylamine + 2 Ferricytochrome c + H2O <=> Trimethylamine N-oxide + 2 Ferrocytochrome c + 2 H+ (R02560, EC 1.7.2.3). Catalysed by trimethylamine-N-oxide reductase (cytochrome c): SFy_1367; trimethylamine-N-oxide reductase (cytochrome c): SFy_2737.
  Molybdoenzyme molybdenum cofactor <=> Guanylyl molybdenum cofactor. Molybdoenzyme molybdenum cofactor + GTP <=> Guanylyl molybdenum cofactor + Diphosphate (R11581, EC 2.7.7.77). Catalysed by molybdenum cofactor guanylyltransferase: SFy_5609.
  Ureidoacrylate <=> Aminoacrylate. Ureidoacrylate + H2O <=> Aminoacrylate + Carbamate (R09980, EC 3.5.1.110). Catalysed by ureidoacrylate peracid hydrolase: SFy_1389.
  5-Oxoproline <=> L-Glutamate. ATP + 5-Oxoproline + 2 H2O <=> ADP + Orthophosphate + L-Glutamate (R00251, EC 3.5.2.9). Catalysed by 5-oxoprolinase (ATP-hydrolysing) subunit A: SFy_0781; 5-oxoprolinase (ATP-hydrolysing) subunit B: SFy_0786; 5-oxoprolinase (ATP-hydrolysing) subunit C: SFy_0782.
  Propanoate <=> Propanoyl-CoA. ATP + Propanoate + CoA <=> AMP + Diphosphate + Propanoyl-CoA (R00925, EC 6.2.1.1). Catalysed by acetyl-CoA synthetase: SFy_5932.
  Propanoate <=> Propanoyl phosphate. ATP + Propanoate <=> ADP + Propanoyl phosphate (R01353, EC 2.7.2.1, 2.7.2.15). Catalysed by acetate kinase: SFy_3372; propionate kinase: SFy_4506.
  D-Tagatose 6-phosphate <=> D-Tagatose 1,6-bisphosphate. D-Tagatose 6-phosphate + ATP <=> D-Tagatose 1,6-bisphosphate + ADP (R03236, EC 2.7.1.11). Catalysed by 6-phosphofructokinase 1: SFy_5710; 6-phosphofructokinase 2: SFy_2160.
  D-Tagatose 1,6-bisphosphate <=> D-Glyceraldehyde 3-phosphate. D-Tagatose 1,6-bisphosphate <=> Glycerone phosphate + D-Glyceraldehyde 3-phosphate (R01069, EC 4.1.2.40). Catalysed by tagatose 1,6-diphosphate aldolase GatY/KbaY: SFy_3047.
  D-Tagatose 6-phosphate <=> D-Tagatose 1,6-bisphosphate. CTP + D-Tagatose 6-phosphate <=> CDP + D-Tagatose 1,6-bisphosphate (R03237, EC 2.7.1.11). Catalysed by 6-phosphofructokinase 1: SFy_5710; 6-phosphofructokinase 2: SFy_2160.
  D-Tagatose 6-phosphate <=> D-Tagatose 1,6-bisphosphate. UTP + D-Tagatose 6-phosphate <=> UDP + D-Tagatose 1,6-bisphosphate (R03238, EC 2.7.1.11). Catalysed by 6-phosphofructokinase 1: SFy_5710; 6-phosphofructokinase 2: SFy_2160.
  D-Tagatose 6-phosphate <=> D-Tagatose 1,6-bisphosphate. ITP + D-Tagatose 6-phosphate <=> IDP + D-Tagatose 1,6-bisphosphate (R03239, EC 2.7.1.11). Catalysed by 6-phosphofructokinase 1: SFy_5710; 6-phosphofructokinase 2: SFy_2160.
  myo-Inositol 4-phosphate <=> myo-Inositol. myo-Inositol 4-phosphate + H2O <=> myo-Inositol + Orthophosphate (R01186, EC 3.1.3.25). Catalysed by myo-inositol-1(or 4)-monophosphatase: SFy_3666.
  Glycerone <=> Glycerone phosphate. Phosphoenolpyruvate + Glycerone <=> Pyruvate + Glycerone phosphate (R01012, EC 2.7.1.121). Catalysed by phosphoenolpyruvate---glycerone phosphotransferase subunit DhaK: SFy_1739; phosphoenolpyruvate---glycerone phosphotransferase subunit DhaL: SFy_1738; phosphoenolpyruvate---glycerone phosphotransferase subunit DhaM: SFy_1737.
  Glycerone <=> Glycerol. Glycerol + NAD+ <=> Glycerone + NADH + H+ (R01034, EC 1.1.1.6). Catalysed by glycerol dehydrogenase: SFy_5755.
  4-Aminobutyraldehyde <=> 4-Aminobutanoate. 4-Aminobutyraldehyde + NAD+ + H2O <=> 4-Aminobutanoate + NADH + H+ (R02549, EC 1.2.1.19). Catalysed by aminobutyraldehyde dehydrogenase: SFy_2539.
  Putrescine <=> N-Acetylputrescine. Acetyl-CoA + Putrescine <=> CoA + N-Acetylputrescine (R01154, EC 2.3.1.57). Catalysed by diamine N-acetyltransferase: SFy_2285.
  Putrescine <=> 4-Aminobutyraldehyde. Putrescine + 2-Oxoglutarate <=> 4-Aminobutyraldehyde + L-Glutamate (R01155, EC 2.6.1.82). Catalysed by putrescine aminotransferase: SFy_4444.
  3,4-Dihydroxymandelaldehyde <=> 3,4-Dihydroxyphenylethyleneglycol. 3,4-Dihydroxyphenylethyleneglycol + NAD+ <=> 3,4-Dihydroxymandelaldehyde + NADH + H+ (R04880, EC 1.1.1.1). Catalysed by acetaldehyde dehydrogenase / alcohol dehydrogenase: SFy_1786; alcohol dehydrogenase, propanol-preferring: SFy_2502; alcohol dehydrogenase: SFy_5170.
  3'-Phosphoadenylyl sulfate <=> Adenylyl sulfate. 3'-Phosphoadenylyl sulfate + H2O <=> Adenylyl sulfate + Orthophosphate (R00508, EC 3.1.3.7). Catalysed by 3'(2'), 5'-bisphosphate nucleotidase: SFy_6133.
  Galactitol <=> Galactitol 1-phosphate. Galactitol + Protein N(pi)-phospho-L-histidine <=> Galactitol 1-phosphate + Protein histidine (R05570, EC 2.7.1.200). Catalysed by galactitol PTS system EIIA component: SFy_3045; galactitol PTS system EIIB component: SFy_3044; galactitol PTS system EIIC component: SFy_3043.
  Galactitol 1-phosphate <=> D-Tagatose 6-phosphate. Galactitol 1-phosphate + NAD+ <=> D-Tagatose 6-phosphate + NADH + H+ (R05571, EC 1.1.1.251). Catalysed by galactitol-1-phosphate 5-dehydrogenase: SFy_3039.
  D-Galactose <=> D-Tagatose (R13545, EC 5.3.1.4). Catalysed by L-arabinose isomerase: SFy_0072.
  Lactose <=> alpha-D-Glucose + D-Galactose. Lactose + H2O <=> alpha-D-Glucose + D-Galactose (R01678, EC 3.2.1.23). Catalysed by evolved beta-galactosidase subunit alpha: SFy_4450; evolved beta-galactosidase subunit beta: SFy_4451.
  Raffinose <=> Sucrose. Raffinose + H2O <=> D-Galactose + Sucrose (R01103, EC 3.2.1.22). Catalysed by alpha-galactosidase: SFy_5888.
  Raffinose <=> Melibiose. Raffinose + H2O <=> Melibiose + D-Fructose (R02410, EC 3.2.1.26). Catalysed by beta-fructofuranosidase: SFy_3448.
  Melibiose <=> D-Glucose. Melibiose + H2O <=> D-Galactose + D-Glucose (R01101, EC 3.2.1.22). Catalysed by alpha-galactosidase: SFy_5888.
  Stachyose <=> D-Gal alpha 1->6D-Gal alpha 1->6D-Glucose. Stachyose + H2O <=> D-Gal alpha 1->6D-Gal alpha 1->6D-Glucose + D-Fructose (R03635, EC 3.2.1.26). Catalysed by beta-fructofuranosidase: SFy_3448.
  D-Gal alpha 1->6D-Gal alpha 1->6D-Glucose <=> D-Galactose. D-Gal alpha 1->6D-Gal alpha 1->6D-Glucose + H2O <=> D-Galactose + Melibiose (R05549, EC 3.2.1.22). Catalysed by alpha-galactosidase: SFy_5888.
  Raffinose <=> Stachyose. Stachyose + H2O <=> Raffinose + D-Galactose (R03634, EC 3.2.1.22). Catalysed by alpha-galactosidase: SFy_5888.
  sn-Glycerol 3-phosphate <=> Glycerone phosphate. sn-Glycerol 3-phosphate + NAD+ <=> Glycerone phosphate + NADH + H+ (R00842, EC 1.1.1.94). Catalysed by glycerol-3-phosphate dehydrogenase (NAD(P)+): SFy_5200.
  sn-Glycerol 3-phosphate <=> Glycerone phosphate. sn-Glycerol 3-phosphate + NADP+ <=> Glycerone phosphate + NADPH + H+ (R00844, EC 1.1.1.94). Catalysed by glycerol-3-phosphate dehydrogenase (NAD(P)+): SFy_5200.
  sn-Glycerol 3-phosphate <=> Glycerol. ATP + Glycerol <=> ADP + sn-Glycerol 3-phosphate (R00847, EC 2.7.1.30). Catalysed by glycerol kinase: SFy_5725.
  sn-Glycerol 3-phosphate <=> Glycerone phosphate. sn-Glycerol 3-phosphate + FAD <=> Glycerone phosphate + FADH2 (R00848, EC 1.1.5.3). Catalysed by glycerol-3-phosphate dehydrogenase subunit B: SFy_3304; glycerol-3-phosphate dehydrogenase subunit C: SFy_3308.
  1-Organyl-2-lyso-sn-glycero-3-phosphocholine <=> 1-Radyl-2-acyl-sn-glycero-3-phosphocholine. 1-Radyl-2-acyl-sn-glycero-3-phosphocholine + H2O <=> 1-Organyl-2-lyso-sn-glycero-3-phosphocholine + Carboxylate (R07387, EC 3.1.1.4). Catalysed by phospholipase A1/A2: SFy_5563.
  1,2-Diacyl-sn-glycerol <=> Phosphatidate. ATP + 1,2-Diacyl-sn-glycerol <=> ADP + Phosphatidate (R02240, EC 2.7.1.107). Catalysed by diacylglycerol kinase (ATP): SFy_5980.
  N-Acetyl-D-glucosamine 6-phosphate <=> D-Glucosamine 6-phosphate. N-Acetyl-D-glucosamine 6-phosphate + H2O <=> D-Glucosamine 6-phosphate + Acetate (R02059, EC 3.5.1.25). Catalysed by N-acetylglucosamine-6-phosphate deacetylase: SFy_0836.
  N-Acetyl-D-glucosamine 6-phosphate <=> N-Acetyl-D-mannosamine 6-phosphate (R02087, EC 5.1.3.9). Catalysed by N-acylglucosamine-6-phosphate 2-epimerase: SFy_4649.
  N-Acetyl-D-glucosamine 6-phosphate <=> N-Acetylmuramic acid 6-phosphate. (R)-Lactate + N-Acetyl-D-glucosamine 6-phosphate <=> N-Acetylmuramic acid 6-phosphate + H2O (R08555, EC 4.2.1.126). Catalysed by N-acetylmuramic acid 6-phosphate etherase: SFy_3526.
  Ethylene glycol <=> Glycolaldehyde. Ethylene glycol + NAD+ <=> Glycolaldehyde + NADH + H+ (R01781, EC 1.1.1.77). Catalysed by lactaldehyde reductase: SFy_4001.
  Phytic acid <=> Inositol 1,2,3,5,6-pentakisphosphate. Phytic acid + H2O <=> Inositol 1,2,3,5,6-pentakisphosphate + Orthophosphate (R03372, EC 3.1.3.26). Catalysed by 4-phytase / acid phosphatase: SFy_1341.
  Lactosylceramide <=> Globotriaosylceramide. H2O + Globotriaosylceramide <=> D-Galactose + Lactosylceramide (R05961, EC 3.2.1.22). Catalysed by alpha-galactosidase: SFy_5888.
  5-Dehydro-4-deoxy-D-glucuronate <=> (4S)-4,6-Dihydroxy-2,5-dioxohexanoate (R04383, EC 5.3.1.17). Catalysed by 4-deoxy-L-threo-5-hexosulose-uronate ketol-isomerase: SFy_4063.
  Ethanolamine <=> Acetaldehyde. Ethanolamine <=> Acetaldehyde + Ammonia (R00749, EC 4.3.1.7). Catalysed by ethanolamine utilization protein EutA: SFy_3558.
  CDP-diacylglycerol <=> Phosphatidylglycerophosphate. CDP-diacylglycerol + sn-Glycerol 3-phosphate <=> CMP + Phosphatidylglycerophosphate (R01801, EC 2.7.8.5). Catalysed by CDP-diacylglycerol---glycerol-3-phosphate 3-phosphatidyltransferase: SFy_2797.
  Phosphatidylglycerophosphate <=> Phosphatidylglycerol. Phosphatidylglycerophosphate + H2O <=> Phosphatidylglycerol + Orthophosphate (R02029, EC 3.1.3.27). Catalysed by phosphatidylglycerophosphatase A: SFy_0443; phosphatidylglycerophosphatase B: SFy_1840.
  Cardiolipin <=> Phosphatidylglycerol. 2 Phosphatidylglycerol <=> Cardiolipin + Glycerol (R07390, EC 2.7.8.-). Catalysed by cardiolipin synthase A/B: SFy_1003, SFy_1799.
  Cardiolipin <=> Phosphatidylglycerol. Phosphatidylglycerol + Phosphatidylethanolamine <=> Cardiolipin + Ethanolamine (R11062, EC 2.7.8.-). Catalysed by cardiolipin synthase C: SFy_1504.
  D-Glucose 6-phosphate <=> D-Glucose. ATP + D-Glucose <=> ADP + D-Glucose 6-phosphate (R00299, EC 2.7.1.2). Catalysed by glucokinase: SFy_3482.
  D-Glucose 6-phosphate <=> D-Fructose 6-phosphate (R00771, EC 5.3.1.9). Catalysed by glucose-6-phosphate isomerase: SFy_6003.
  Glutathione <=> Cys-Gly. Glutathione + H2O <=> Cys-Gly + L-Glutamate (R00494, EC 3.4.19.13). Catalysed by gamma-glutamyltranspeptidase / glutathione hydrolase: SFy_4930.
  Cys-Gly <=> Glycine + L-Cysteine. Cys-Gly + H2O <=> L-Cysteine + Glycine (R00899, EC 3.4.11.1, 3.4.11.2, 3.4.11.23, 3.4.13.-). Catalysed by leucyl aminopeptidase: SFy_6071; aminopeptidase N: SFy_1271; dipeptidase D: SFy_0385; PepB aminopeptidase: SFy_3654.
  Glutathione <=> (5-L-Glutamyl)-L-amino acid. Glutathione + L-Amino acid <=> Cys-Gly + (5-L-Glutamyl)-L-amino acid (R01262, EC 2.3.2.2). Catalysed by gamma-glutamyltranspeptidase / glutathione hydrolase: SFy_4930.
  Glutathione <=> R-S-Glutathione. RX + Glutathione <=> Halide + R-S-Glutathione (R03522, EC 2.5.1.18). Catalysed by glutathione S-transferase: SFy_1069, SFy_2373, SFy_3381.
  R-S-Glutathione <=> R-S-Cysteinylglycine. R-S-Glutathione + H2O <=> R-S-Cysteinylglycine + L-Glutamate (R03916, EC 2.3.2.2). Catalysed by gamma-glutamyltranspeptidase / glutathione hydrolase: SFy_4930.
  R-S-Cysteinylglycine <=> S-Substituted L-cysteine. R-S-Cysteinylglycine + H2O <=> S-Substituted L-cysteine + Glycine (R04951, EC 3.4.11.1, 3.4.11.2, 3.4.11.23, 3.4.13.-). Catalysed by leucyl aminopeptidase: SFy_6071; aminopeptidase N: SFy_1271; dipeptidase D: SFy_0385; PepB aminopeptidase: SFy_3654.
  Glutathione disulfide <=> Glutathione. 2 Glutathione + NADP+ <=> Glutathione disulfide + NADPH + H+ (R00115, EC 1.8.1.7). Catalysed by glutathione reductase (NADPH): SFy_5018.
  Glutathione <=> 5-Oxoproline + Cys-Gly. Glutathione <=> Cys-Gly + 5-Oxoproline (R11861, EC 4.3.2.7). Catalysed by glutathione-specific gamma-glutamylcyclotransferase: SFy_1765.
  Glutathione disulfide <=> Glutathione. Hydrogen peroxide + 2 Glutathione <=> Glutathione disulfide + 2 H2O (R00274, EC 1.11.1.9). Catalysed by glutathione peroxidase: SFy_2177.
  L-Fucose <=> L-Fuculose (R03163, EC 5.3.1.25, 5.3.1.3). Catalysed by L-fucose/D-arabinose isomerase: SFy_4007.
  L-Fuculose 1-phosphate <=> Glycerone phosphate. L-Fuculose 1-phosphate <=> Glycerone phosphate + (S)-Lactaldehyde (R02262, EC 4.1.2.17). Catalysed by L-fuculose-phosphate aldolase: SFy_4002.
  (R,R)-Tartaric acid <=> Oxaloacetate. (R,R)-Tartaric acid <=> Oxaloacetate + H2O (R00339, EC 4.2.1.32). Catalysed by L(+)-tartrate dehydratase alpha subunit: SFy_4425; L(+)-tartrate dehydratase beta subunit: SFy_4426.
  4-Hydroxy-2-oxoglutarate <=> Glyoxylate. 4-Hydroxy-2-oxoglutarate <=> Pyruvate + Glyoxylate (R00470, EC 4.1.3.42). Catalysed by 2-dehydro-3-deoxyphosphogluconate aldolase / (4S)-4-hydroxy-2-oxoglutarate aldolase: SFy_2667.
  L-Asparagine <=> L-Aspartate. ATP + L-Aspartate + Ammonia <=> AMP + Diphosphate + L-Asparagine (R00483, EC 6.3.1.1). Catalysed by aspartate--ammonia ligase: SFy_5454.
  L-Asparagine <=> L-Aspartate. L-Asparagine + H2O <=> L-Aspartate + Ammonia (R00485, EC 3.5.1.1). Catalysed by L-asparaginase / beta-aspartyl-peptidase: SFy_1057.
  L-Asparagine <=> L-Aspartate. ATP + L-Aspartate + L-Glutamine + H2O <=> AMP + Diphosphate + L-Asparagine + L-Glutamate (R00578, EC 6.3.5.4). Catalysed by asparagine synthase (glutamine-hydrolysing): SFy_0842, SFy_0843.
  ITP <=> IDP. ITP + H2O <=> IDP + Orthophosphate (R00719, EC 3.6.1.73). Catalysed by inosine/xanthosine triphosphatase: SFy_6356.
  ITP <=> IMP. ITP + H2O <=> IMP + Diphosphate (R00720, EC 3.6.1.66). Catalysed by XTP/dITP diphosphohydrolase: SFy_4190; nucleoside triphosphate diphosphatase: SFy_3980.
  ITP <=> IDP. ATP + IDP <=> ADP + ITP (R00722, EC 2.7.4.6). Catalysed by nucleoside-diphosphate kinase: SFy_3645.
  Ethanol <=> Acetaldehyde. Ethanol + NADP+ <=> Acetaldehyde + NADPH + H+ (R00746, EC 1.1.1.2). Catalysed by alcohol/geraniol dehydrogenase (NADP+): SFy_6065.
  Ethanol <=> Acetaldehyde. Ethanol + NAD+ <=> Acetaldehyde + NADH + H+ (R00754, EC 1.1.1.1). Catalysed by acetaldehyde dehydrogenase / alcohol dehydrogenase: SFy_1786; alcohol dehydrogenase, propanol-preferring: SFy_2502; alcohol dehydrogenase: SFy_5170.
  D-Sorbitol <=> D-Fructose. D-Sorbitol + NAD+ <=> D-Fructose + NADH + H+ (R00875, EC 1.1.1.14). Catalysed by L-iditol 2-dehydrogenase: SFy_2072.
  D-Ribose <=> D-Ribose 5-phosphate. ATP + D-Ribose <=> ADP + D-Ribose 5-phosphate (R01051, EC 2.7.1.15). Catalysed by ribokinase: SFy_5477.
  ADP-ribose <=> D-Ribose 5-phosphate. ADP-ribose + H2O <=> AMP + D-Ribose 5-phosphate (R01054, EC 3.6.1.13, 3.6.1.-). Catalysed by ADP-ribose diphosphatase: SFy_4387; ADP compounds hydrolase: SFy_4854.
  Butanal <=> Butanoyl-CoA. Butanal + CoA + NAD+ <=> Butanoyl-CoA + NADH + H+ (R01172, EC 1.2.1.10). Catalysed by acetaldehyde dehydrogenase / alcohol dehydrogenase: SFy_1786.
  2-Oxosuccinamate <=> Oxaloacetate. 2-Oxosuccinamate + H2O <=> Oxaloacetate + Ammonia (R00348, EC 3.5.1.3). Catalysed by omega-amidase: SFy_0366.
  Phenyllactate <=> Phenylpyruvate. Phenyllactate + NAD+ <=> Phenylpyruvate + NADH + H+ (R01370, EC 1.1.1.237). Catalysed by hydroxycarboxylate dehydrogenase B: SFy_1020.
  Phenyllactate <=> Phenylpyruvate. Phenyllactate + NADP+ <=> Phenylpyruvate + NADPH + H+ (R01371, EC 1.1.1.237). Catalysed by hydroxycarboxylate dehydrogenase B: SFy_1020.
  Acyl-[acyl-carrier protein] <=> trans-2,3-Dehydroacyl-[acyl-carrier protein]. Acyl-[acyl-carrier protein] + NADP+ <=> trans-2,3-Dehydroacyl-[acyl-carrier protein] + NADPH + H+ (R01404, EC 1.3.1.10). Catalysed by enoyl-[acyl-carrier protein] reductase I: SFy_1859.
  Cob(I)alamin <=> Cobamide coenzyme. ATP + Cob(I)alamin <=> Triphosphate + Cobamide coenzyme (R01492, EC 2.5.1.17). Catalysed by cob(I)alamin adenosyltransferase: SFy_1827.
  Deoxycytidine <=> dCMP. dCMP + H2O <=> Deoxycytidine + Orthophosphate (R01664, EC 3.1.3.5, 3.1.3.89, 3.1.3.-). Catalysed by 5'-nucleotidase: SFy_0839; 5'/3'-nucleotidase: SFy_3938; 5'-deoxynucleotidase: SFy_3366; pyrimidine 5'-nucleotidase: SFy_6322; 5'-nucleotidase / UDP-sugar diphosphatase: SFy_0538.
  Pyridoxal <=> Pyridoxamine. Pyridoxamine + H2O + Oxygen <=> Pyridoxal + Ammonia + Hydrogen peroxide (R01710, EC 1.4.3.5). Catalysed by pyridoxamine 5'-phosphate oxidase: SFy_2377.
  Pyridoxal <=> Pyridoxine. Pyridoxine + Oxygen <=> Pyridoxal + Hydrogen peroxide (R01711, EC 1.4.3.5). Catalysed by pyridoxamine 5'-phosphate oxidase: SFy_2377.
  (R)-S-Lactoylglutathione <=> (R)-Lactate. (R)-S-Lactoylglutathione + H2O <=> Glutathione + (R)-Lactate (R01736, EC 3.1.2.6). Catalysed by hydroxyacylglutathione hydrolase: SFy_0270, SFy_1264.
  2-Keto-D-gluconic acid <=> D-Gluconic acid. D-Gluconic acid + NADP+ <=> 2-Keto-D-gluconic acid + NADPH + H+ (R01739, EC 1.1.1.215). Catalysed by glyoxylate/hydroxypyruvate/2-ketogluconate reductase: SFy_5111.
  O-Acetyl-L-homoserine <=> L-Homoserine. Acetyl-CoA + L-Homoserine <=> CoA + O-Acetyl-L-homoserine (R01776, EC 2.3.1.31). Catalysed by homoserine O-succinyltransferase/O-acetyltransferase: SFy_5848.
  Quinate <=> 3-Dehydroquinate. Quinate + NAD+ <=> 3-Dehydroquinate + NADH + H+ (R01872, EC 1.1.1.282). Catalysed by quinate/shikimate dehydrogenase: SFy_2467.
  Glutathionylspermidine <=> Spermidine + Glutathione. ATP + Glutathione + Spermidine <=> ADP + Orthophosphate + Glutathionylspermidine (R01917, EC 6.3.1.8). Catalysed by glutathionylspermidine amidase/synthetase: SFy_4331.
  Glutathionylspermidine <=> Spermidine + Glutathione. Glutathionylspermidine + H2O <=> Glutathione + Spermidine (R01918, EC 3.5.1.78). Catalysed by glutathionylspermidine amidase/synthetase: SFy_4331.
  O-Acetyl-L-homoserine <=> L-Homocysteine. O-Acetyl-L-homoserine + Thiosulfate + Thioredoxin + H+ <=> L-Homocysteine + Sulfite + Thioredoxin disulfide + Acetate (R02026). Catalysed by cystathionine gamma-synthase: SFy_5743.
  Mannitol <=> D-Mannitol 1-phosphate. D-Mannitol 1-phosphate + H2O <=> Mannitol + Orthophosphate (R02167, EC 3.1.3.22). Catalysed by mannitol-1-/sugar-/sorbitol-6-phosphatase: SFy_3368; mannitol-1-/sugar-/sorbitol-6-/2-deoxyglucose-6-phosphatase: SFy_2156.
  D-Mannitol 1-phosphate <=> D-Fructose 6-phosphate. D-Mannitol 1-phosphate + NAD+ <=> D-Fructose 6-phosphate + NADH + H+ (R00758, EC 1.1.1.17). Catalysed by mannitol-1-phosphate 5-dehydrogenase: SFy_5181.
  Propane-1,2-diol <=> (S)-Lactaldehyde. Propane-1,2-diol + NAD+ <=> (S)-Lactaldehyde + NADH + H+ (R02257, EC 1.1.1.77). Catalysed by lactaldehyde reductase: SFy_4001.
  (S)-Lactaldehyde <=> (S)-Lactate. (S)-Lactaldehyde + NAD+ + H2O <=> (S)-Lactate + NADH + H+ (R01446, EC 1.2.1.22). Catalysed by lactaldehyde dehydrogenase / glycolaldehyde dehydrogenase: SFy_2571.
  (S)-Lactaldehyde <=> Methylglyoxal. (S)-Lactaldehyde + NAD+ <=> Methylglyoxal + NADH + H+ (R10715, EC 1.1.1.6). Catalysed by glycerol dehydrogenase: SFy_5755.
  Arachidonate <=> Phosphatidylcholine. Phosphatidylcholine + H2O <=> 1-Acyl-sn-glycero-3-phosphocholine + Arachidonate (R01317, EC 3.1.1.4). Catalysed by phospholipase A1/A2: SFy_5563.
  Nicotinamide-beta-riboside <=> Nicotinamide. Nicotinamide-beta-riboside + Orthophosphate <=> Nicotinamide + alpha-D-Ribose 1-phosphate (R02294, EC 2.4.2.1). Catalysed by purine-nucleoside phosphorylase: SFy_6341.
  Nicotinamide-beta-riboside <=> Nicotinamide D-ribonucleotide. Nicotinamide D-ribonucleotide + H2O <=> Nicotinamide-beta-riboside + Orthophosphate (R02323, EC 3.1.3.5). Catalysed by 5'-nucleotidase: SFy_0839; 5'/3'-nucleotidase: SFy_3938; 5'-nucleotidase / UDP-sugar diphosphatase: SFy_0538.
